Lysine biosynthesis in Helicobacter rodentium ATCC 700285
Subsystem of EMBL GEMs Helicobacter rodentium ATCC 700285, a genome-scale metabolic model of Helicobacter rodentium ATCC 700285. It holds 3 reactions and 2 genes.
The model file names no subsystems; reactions are grouped by the subsystem or pathway that their identifiers have in BiGG, VMH, KEGG or MetaCyc, so a group may be only a fragment of its pathway.

reaction | equation | compartment | EC | gene rule | PMID
L-2,3,4,5-tetrahydrodipicolinate N2-acetyltransferase | Acetyl-CoA + H2O + 2,3,4,5-Tetrahydrodipicolinate -> CoA + N-Acetyl-L-2-amino-6-oxopimelate | cytosol | 2.3.1.89 | BS85_RS10300 [WP_084310181_1] | -
E N-acetyl-L,L-diaminopimelate aminotransferase | L-Glutamate + N-Acetyl-L-2-amino-6-oxopimelate <-> 2-Oxoglutarate + N6-Acetyl-LL-2,6-diaminoheptanedioate | cytosol | 2.6.1.- | BS85_RS0103260 [WP_026943546_1] | -
N-acetyl-L,L-diaminopimelate deacetylase | H2O + N6-Acetyl-LL-2,6-diaminoheptanedioate <-> LL-2,6-Diaminoheptanedioate + Acetate | cytosol | 3.5.1.47 | - | -

Genes: BS85_RS0103260, BS85_RS10300